Histidine metabolism in Cutibacterium acnes HL007PA1
Subsystem of AGORA2 Cutibacterium acnes HL007PA1, a genome-scale metabolic model of Cutibacterium acnes HL007PA1, version 2.01. It holds 19 reactions and 23 genes.

1. ATP phosphoribosyltransferase (ATPPRT), EC 2.4.2.17
   ATP + 5-Phospho-alpha-D-ribose 1-diphosphate => Diphosphate + 1-(5-Phosphoribosyl)-ATP  (cytosol)
   Genes: 765118.3.1229_1.peg
   MetaNetX MNXR68424

2. phosphoribosyl-ATP pyrophosphatase (PRATPP), EC 3.6.1.31
   H2O + 1-(5-Phosphoribosyl)-ATP => H+ + Diphosphate + 1-(5-Phosphoribosyl)-AMP  (cytosol)
   Genes: 765118.3.1228_4.peg
   MetaNetX MNXR4426

3. phosphoribosyl-AMP cyclohydrolase (PRAMPC), EC 3.5.4.19
   H2O + 1-(5-Phosphoribosyl)-AMP => 1-(5-Phosphoribosyl)-5-[(5-phosphoribosylamino)methylideneamino]imidazole-4-carboxamide  (cytosol)
   Genes: 765118.3.1978_5.peg
   MetaNetX MNXR4424

4. 1-(5-phosphoribosyl)-5-[(5-phosphoribosylamino)methylideneamino)imidazole-4-carboxamide isomerase (PRMICI), EC 5.3.1.16
   1-(5-Phosphoribosyl)-5-[(5-phosphoribosylamino)methylideneamino]imidazole-4-carboxamide <=> 5-[(5-phospho-1-deoxyribulos-1-ylamino)methylideneamino]-1-(5-phosphoribosyl)imidazole-4-carboxamide  (cytosol)
   Genes: 765118.3.2008_6.peg
   MetaNetX MNXR4439

5. Imidazole-glycerol-3-phosphate synthase (IG3PS), EC 2.4.2.-
   L-glutamine + 5-[(5-phospho-1-deoxyribulos-1-ylamino)methylideneamino]-1-(5-phosphoribosyl)imidazole-4-carboxamide => 5-Amino-1-(5-Phospho-D-ribosyl)imidazole-4-carboxamide + D-erythro-1-(Imidazol-4-yl)glycerol 3-phosphate + L-glutamate + H+  (cytosol)
   Genes: 765118.3.2007_7.peg
   MetaNetX MNXR31741

6. imidazoleglycerol-phosphate dehydratase (IGPDH), EC 4.2.1.19
   D-erythro-1-(Imidazol-4-yl)glycerol 3-phosphate => H2O + 3-(Imidazol-4-yl)-2-oxopropyl phosphate  (cytosol)
   Genes: 765118.3.2006_8.peg
   MetaNetX MNXR3090

7. Histidinol-phosphate aminotransferase (EC 2.6.1.9) (HSTPTr)
   2-Oxoglutarate + L-Histidinol phosphate <=> L-glutamate + 3-(Imidazol-4-yl)-2-oxopropyl phosphate  (cytosol)
   Genes: 765118.3.2005_9.peg
   MetaNetX MNXR31722

8. histidinol-phosphatase (HISTP), EC 3.1.3.15
   H2O + L-Histidinol phosphate => L-Histidinol + phosphate  (cytosol)
   Genes: 765118.3.2126_12.peg
   MetaNetX MNXR2969

9. histidinol dehydrogenase (HISTD), EC 1.1.1.23
   H2O + L-Histidinol + 2 NAD+ => 3 H+ + L-histidine + 2 NADH  (cytosol)
   Genes: 765118.3.2004_15.peg
   MetaNetX MNXR2968

10. Histidase (HISD), EC 4.3.1.3
   L-histidine => Ammonium + Urocanate  (cytosol)
   Genes: HMPREF9616_RS07115 or WP_002518175.1
   MetaNetX MNXR83116

11. Urocanase (URCN), EC 4.2.1.49
   H2O + Urocanate => 4-Imidazolone-5-propanoate  (cytosol)
   Genes: HMPREF9616_RS07095 or WP_002519713.1
   KEGG R02914; MetaNetX MNXR105150

12. Imidazolonepropionase (IZPN), EC 3.5.2.7
   4-Imidazolone-5-propanoate + H2O => N-Formimidoyl-L-glutamate + H+  (cytosol)
   Genes: WP_002519716.1 or HMPREF9616_RS07110
   Rhea 23663; KEGG R02288; MetaNetX MNXR100896

13. formimidoylglutamase (FGLU), EC 3.5.3.8
   N-Formimidoyl-L-glutamate + H2O + H+ => Formamide + L-glutamate  (cytosol)
   Genes: HMPREF9616_RS01350
   MetaNetX MNXR33152

14. N-Formimino-L-glutamate iminohydrolase (NFLGLNH), EC 3.5.3.8
   N-Formimidoyl-L-glutamate + H2O + H+ <=> N-Formyl-L-glutamate + Ammonium  (cytosol)
   Genes: HMPREF9616_RS07105
   MetaNetX MNXR93753

15. Nforglu[c] amidohydrolase irreversible (NFORGLUAHi)
   H2O + N-Formyl-L-glutamate => Formate + L-glutamate  (cytosol)
   Genes: HMPREF9616_RS07100

16. N-Formyl-L-aspartate amidohydrolase (NFASPAH)
   H2O + N-Formyl-L-aspartate <=> L-aspartate + Formate  (cytosol)
   Genes: HMPREF9616_RS02925 or WP_002515543.1

17. L-histidinol:NAD+ oxidoreductase (HISTDOX)
   L-Histidinol + NAD+ <=> H+ + L-Histidinal + NADH  (cytosol)
   Genes: (WP_002520526.1 or HMPREF9616_RS02135) or (WP_002520526.1 or HMPREF9616_RS02135)
   MetaNetX MNXR58251

18. L-histidinal:NAD+ oxidoreductase (HISTLOX)
   H2O + L-Histidinal + NAD+ => 2 H+ + L-histidine + NADH  (cytosol)
   Genes: (HMPREF9616_RS02135 or WP_002520526.1) or (WP_002520526.1 or HMPREF9616_RS02135)
   MetaNetX MNXR59227

19. Imidazole Acetaldeyde Dehydrogenase (IMACTD), EC 1.2.1.3
   H2O + imidazole-4-acetaldehyde + NAD+ => 2 H+ + imidazol-4-ylacetate + NADH  (cytosol)
   Genes: WP_002516030.1
   Rhea 31062; KEGG R04065; MetaNetX MNXR95745

Genes: 765118.3.1229_1.peg, HMPREF9616_RS01350, HMPREF9616_RS07115, WP_002518175.1, 765118.3.2004_15.peg, WP_002520526.1, HMPREF9616_RS02135, 765118.3.2126_12.peg, 765118.3.2005_9.peg, 765118.3.2007_7.peg, 765118.3.2006_8.peg, WP_002516030.1, WP_002519716.1, HMPREF9616_RS07110, HMPREF9616_RS02925, WP_002515543.1, HMPREF9616_RS07105, HMPREF9616_RS07100, 765118.3.1978_5.peg, 765118.3.1228_4.peg, 765118.3.2008_6.peg, HMPREF9616_RS07095, WP_002519713.1